CAG-269_sp944387495 (ParkinsonLab/Chicken_microbiome): gluconeogenesis I
Organism: an organism or community that the file does not name
9 reactions and 3 genes.

1. D-glucose-6-phosphate aldose-ketose-isomerase, EC 5.3.1.9
   D-glucose-6-phosphate ⇌ D-fructose-6-phosphate  (cytosol)
   Genes: k141_53_2144_876

2. beta-D-Glucose 6-phosphate ketol-isomerase, EC 5.3.1.9
   beta-D-Glucose 6-phosphate ⇌ D-fructose-6-phosphate  (cytosol)
   Genes: k141_53_2144_876

3. D-fructose-1,6-bisphosphate D-glyceraldehyde-3-phosphate-lyase (glycerone-phosphate-forming), EC 4.1.2.13, 4.1.2.7
   D-fructose-1,6-bisphosphate ⇌ Glycerone-phosphate + Glyceraldehyde3-phosphate  (cytosol)
   Genes: k141_78_3426_4346

4. Sedoheptulose 1,7-bisphosphate D-glyceraldehyde-3-phosphate-lyase, EC 4.1.2.13, 4.1.2.7
   Sedoheptulose 1,7-bisphosphate ⇌ Glycerone-phosphate + D-Erythrose4-phosphate  (cytosol)
   Genes: k141_78_3426_4346

5. D-Fructose 1-phosphate D-glyceraldehyde-3-phosphate-lyase, EC 4.1.2.13, 4.1.2.7
   D-fructose-1-phosphate ⇌ Glycerone-phosphate + D-Glyceraldehyde  (cytosol)
   Genes: k141_78_3426_4346

6. beta-D-fructose-1,6-bisphosphate D-glyceraldehyde-3-phosphate-lyase (glycerone-phosphate-forming), EC 4.1.2.13, 4.1.2.7
   1,6-di-O-phosphonato-beta-D-fructofuranose ⇌ Glycerone-phosphate + Glyceraldehyde3-phosphate  (cytosol)
   Genes: k141_78_3426_4346

7. D-Glyceraldehyde-3-phosphate:NAD+ oxidoreductase(phosphorylating), EC 1.2.1.12
   Phosphate + NAD + Glyceraldehyde3-phosphate ⇌ H+ + NADH + 1,3-Bisphospho-D-glycerate  (cytosol)
   Genes: k141_38_2806_1835

8. alpha-D-Glucose 6-phosphate ketol-isomerase, EC 5.3.1.9
   D-glucose-6-phosphate ⇌ beta-D-Glucose 6-phosphate  (cytosol)
   Genes: k141_53_2144_876

9. alpha-D-Glucose 6-phosphate ketol-isomerase, EC 5.3.1.9
   6-O-phosphonato-alpha-D-glucopyranose ⇌ 6-O-phosphonato-beta-D-fructofuranose  (cytosol)
   Genes: k141_53_2144_876

Genes: k141_53_2144_876, k141_38_2806_1835, k141_78_3426_4346